A KEGG organism pathway
Organism: Hydrogenovibrio marinus (Prokaryotes > Bacteria > other Gammaproteobacteria > Hydrogenovibrio) (part 1 of 2)
Genes are placed on KEGG's reference pathway by orthology. The organism may not use every step.

Reaction sequence 1:
(1) Pyruvate <=> (S)-2-Acetolactate. (S)-2-Acetolactate + CO2 <=> 2 Pyruvate (R00226, EC 2.2.1.6). Catalysed by acetolactate synthase I/II/III large subunit: ilvB_1 (HVMH_0048), HVMH_0578, ilvB_2 (HVMH_1664), HVMH_2205; acetolactate synthase I/III small subunit: ilvH (HVMH_1663).
(2) (S)-2-Acetolactate <=> 3-Hydroxy-3-methyl-2-oxobutanoic acid (R05071, EC 1.1.1.86). Catalysed by ketol-acid reductoisomerase: ilvC (HVMH_1662).
(3) 3-Hydroxy-3-methyl-2-oxobutanoic acid <=> (R)-2,3-Dihydroxy-3-methylbutanoate. (R)-2,3-Dihydroxy-3-methylbutanoate + NADP+ <=> 3-Hydroxy-3-methyl-2-oxobutanoic acid + NADPH + H+ (R04440, EC 1.1.1.86). Catalysed by ketol-acid reductoisomerase: ilvC.
Alternative to steps 2-3: (S)-2-Acetolactate => (R)-2,3-Dihydroxy-3-methylbutanoate. (R)-2,3-Dihydroxy-3-methylbutanoate + NADP+ <=> (S)-2-Acetolactate + NADPH + H+ (R04439, EC 1.1.1.86). Catalysed by ketol-acid reductoisomerase: ilvC.
(4) (R)-2,3-Dihydroxy-3-methylbutanoate <=> 3-Methyl-2-oxobutanoic acid. (R)-2,3-Dihydroxy-3-methylbutanoate <=> 3-Methyl-2-oxobutanoic acid + H2O (R04441, EC 4.2.1.9). Catalysed by dihydroxy-acid dehydratase: ilvD (HVMH_0737).
(5) 3-Methyl-2-oxobutanoic acid <=> L-Valine. L-Valine + 2-Oxoglutarate <=> 3-Methyl-2-oxobutanoic acid + L-Glutamate (R01214, EC 2.6.1.42). Catalysed by branched-chain amino acid aminotransferase: ilvE_1 (HVMH_0672), ilvE_2 (HVMH_1078).
(6) New starting compound: 2-Oxobutanoate <=> (S)-2-Aceto-2-hydroxybutanoate. Pyruvate + 2-Oxobutanoate <=> (S)-2-Aceto-2-hydroxybutanoate + CO2 (R08648, EC 2.2.1.6). Catalysed by acetolactate synthase I/II/III large subunit: ilvB_1, HVMH_0578, ilvB_2, HVMH_2205; acetolactate synthase I/III small subunit: ilvH.
(7) (S)-2-Aceto-2-hydroxybutanoate <=> (R)-3-Hydroxy-3-methyl-2-oxopentanoate (R05069, EC 1.1.1.86). Catalysed by ketol-acid reductoisomerase: ilvC.
(8) (R)-3-Hydroxy-3-methyl-2-oxopentanoate <=> (R)-2,3-Dihydroxy-3-methylpentanoate. (R)-2,3-Dihydroxy-3-methylpentanoate + NADP+ <=> (R)-3-Hydroxy-3-methyl-2-oxopentanoate + NADPH + H+ (R05068, EC 1.1.1.86). Catalysed by ketol-acid reductoisomerase: ilvC.
(9) (R)-2,3-Dihydroxy-3-methylpentanoate <=> (S)-3-Methyl-2-oxopentanoic acid. (R)-2,3-Dihydroxy-3-methylpentanoate <=> (S)-3-Methyl-2-oxopentanoic acid + H2O (R05070, EC 4.2.1.9). Catalysed by dihydroxy-acid dehydratase: ilvD.
(10) (S)-3-Methyl-2-oxopentanoic acid <=> L-Isoleucine. L-Isoleucine + 2-Oxoglutarate <=> (S)-3-Methyl-2-oxopentanoic acid + L-Glutamate (R02199, EC 2.6.1.42). Catalysed by branched-chain amino acid aminotransferase: ilvE_1, ilvE_2.

Reaction sequence 2:
(1) L-Glutamate <=> L-Glutamyl-tRNA(Glu). tRNA(Glu) + L-Glutamate + ATP <=> L-Glutamyl-tRNA(Glu) + Diphosphate + AMP (R05578, EC 6.1.1.17). Catalysed by glutamyl-tRNA synthetase: gltX (HVMH_1225).
(2) L-Glutamyl-tRNA(Glu) <=> (S)-4-Amino-5-oxopentanoate. L-Glutamyl-tRNA(Glu) + NADPH + H+ <=> (S)-4-Amino-5-oxopentanoate + tRNA(Glu) + NADP+ (R04109, EC 1.2.1.70). Catalysed by glutamyl-tRNA reductase: hemA (HVMH_0403).
(3) (S)-4-Amino-5-oxopentanoate <=> 5-Aminolevulinate. 5-Aminolevulinate <=> (S)-4-Amino-5-oxopentanoate (R02272, EC 5.4.3.8). Catalysed by glutamate-1-semialdehyde 2,1-aminomutase: hemL (HVMH_1776).
(4) 5-Aminolevulinate <=> Porphobilinogen. 2 5-Aminolevulinate <=> Porphobilinogen + 2 H2O (R00036, EC 4.2.1.24). Catalysed by porphobilinogen synthase: hemB (HVMH_0152).
(5) Porphobilinogen <=> Hydroxymethylbilane. 4 Porphobilinogen + H2O <=> Hydroxymethylbilane + 4 Ammonia (R00084, EC 2.5.1.61). Catalysed by hydroxymethylbilane synthase: hemC (HVMH_0108).
(6) Hydroxymethylbilane <=> Uroporphyrinogen III. Hydroxymethylbilane <=> Uroporphyrinogen III + H2O (R03165, EC 4.2.1.75). Catalysed by uroporphyrinogen-III synthase: HVMH_0109.
(7) Uroporphyrinogen III <=> Coproporphyrinogen III. Uroporphyrinogen III <=> Coproporphyrinogen III + 4 CO2 (R03197, EC 4.1.1.37). Catalysed by uroporphyrinogen decarboxylase: hemE (HVMH_0120).
(8) Coproporphyrinogen III <=> Protoporphyrinogen IX. Coproporphyrinogen III + Oxygen <=> Protoporphyrinogen IX + 2 CO2 + 2 H2O (R03220, EC 1.3.3.3). Catalysed by coproporphyrinogen III oxidase: hemF (HVMH_0011). Alternatively: Coproporphyrinogen III + 2 S-Adenosyl-L-methionine <=> Protoporphyrinogen IX + 2 CO2 + 2 L-Methionine + 2 5'-Deoxyadenosine (R06895, EC 1.3.98.3). Catalysed by oxygen-independent coproporphyrinogen III oxidase: hemN (HVMH_1893).
(9) Protoporphyrinogen IX => Protoporphyrin. Protoporphyrinogen IX + 3 Acceptor <=> Protoporphyrin + 3 Reduced acceptor (R12605, EC 1.3.99.-). Catalysed by protoporphyrinogen IX oxidase: HVMH_1323.
(10) Protoporphyrin <=> Heme. Protoporphyrin + Fe2+ <=> Heme + 2 H+ (R00310, EC 4.98.1.1). Catalysed by protoporphyrin/coproporphyrin ferrochelatase: hemH2 (HVMH_1989).

Reaction sequence 3 (genes listed for only part of it):
(1) 5-Phospho-alpha-D-ribose 1-diphosphate <=> 1-(5-Phospho-D-ribosyl)-ATP. 1-(5-Phospho-D-ribosyl)-ATP + Diphosphate <=> ATP + 5-Phospho-alpha-D-ribose 1-diphosphate (R01071, EC 2.4.2.17). Catalysed by ATP phosphoribosyltransferase: hisG (HVMH_1406); ATP phosphoribosyltransferase regulatory subunit: hisZ (HVMH_1109).
(2) 1-(5-Phospho-D-ribosyl)-ATP <=> Phosphoribosyl-AMP. 1-(5-Phospho-D-ribosyl)-ATP + H2O <=> Phosphoribosyl-AMP + Diphosphate (R04035, EC 3.6.1.31). Catalysed by phosphoribosyl-ATP pyrophosphohydrolase: hisE (HVMH_2112).
(3) Phosphoribosyl-AMP <=> 5-(5-Phospho-D-ribosylaminoformimino)-1-(5-phosphoribosyl)-imidazole-4-carboxamide. Phosphoribosyl-AMP + H2O <=> 5-(5-Phospho-D-ribosylaminoformimino)-1-(5-phosphoribosyl)-imidazole-4-carboxamide (R04037, EC 3.5.4.19). Catalysed by phosphoribosyl-AMP cyclohydrolase: hisI (HVMH_0280).
(4) 5-(5-Phospho-D-ribosylaminoformimino)-1-(5-phosphoribosyl)-imidazole-4-carboxamide <=> N-(5'-Phospho-D-1'-ribulosylformimino)-5-amino-1-(5''-phospho-D-ribosyl)-4-imidazolecarboxamide (R04640, EC 5.3.1.16). Catalysed by phosphoribosylformimino-5-aminoimidazole carboxamide ribotide isomerase: hisA (HVMH_2110).
(5) N-(5'-Phospho-D-1'-ribulosylformimino)-5-amino-1-(5''-phospho-D-ribosyl)-4-imidazolecarboxamide <=> D-erythro-1-(Imidazol-4-yl)glycerol 3-phosphate. N-(5'-Phospho-D-1'-ribulosylformimino)-5-amino-1-(5''-phospho-D-ribosyl)-4-imidazolecarboxamide + L-Glutamine <=> D-erythro-1-(Imidazol-4-yl)glycerol 3-phosphate + 1-(5'-Phosphoribosyl)-5-amino-4-imidazolecarboxamide + L-Glutamate (R04558, EC 4.3.2.10). Catalysed by imidazole glycerol-phosphate synthase subunit HisF: hisF_1 (HVMH_1506), hisF_2 (HVMH_2111); imidazole glycerol-phosphate synthase subunit HisH: hisH1 (HVMH_1505), hisH (HVMH_2109).
(6) D-erythro-1-(Imidazol-4-yl)glycerol 3-phosphate <=> 3-(Imidazol-4-yl)-2-oxopropyl phosphate. D-erythro-1-(Imidazol-4-yl)glycerol 3-phosphate <=> 3-(Imidazol-4-yl)-2-oxopropyl phosphate + H2O (R03457, EC 4.2.1.19). Catalysed by imidazoleglycerol-phosphate dehydratase: hisB (HVMH_2108).
(7) 3-(Imidazol-4-yl)-2-oxopropyl phosphate <=> L-Histidinol phosphate. L-Histidinol phosphate + 2-Oxoglutarate <=> 3-(Imidazol-4-yl)-2-oxopropyl phosphate + L-Glutamate (R03243, EC 2.6.1.9). Catalysed by histidinol-phosphate aminotransferase: hisC (HVMH_0728), hisC2 (HVMH_1203).
(8) L-Histidinol phosphate <=> L-Histidinol. Reaction R03013. No gene is listed for this step.
(9) L-Histidinol <=> L-Histidinal. L-Histidinol + NAD+ <=> L-Histidinal + NADH + H+ (R03012, EC 1.1.1.23). Catalysed by histidinol dehydrogenase: hisD (HVMH_1405).
(10) L-Histidinal <=> L-Histidine. L-Histidinal + H2O + NAD+ <=> L-Histidine + NADH + H+ (R01163, EC 1.1.1.23). Catalysed by histidinol dehydrogenase: hisD.

Reaction sequence 4:
(1) L-Glutamyl-tRNA(Glu) <=> (S)-4-Amino-5-oxopentanoate. Reaction R04109 (hemA), as in step 2 of reaction sequence 2.
(2) (S)-4-Amino-5-oxopentanoate <=> 5-Aminolevulinate. Reaction R02272 (hemL), as in step 3 of reaction sequence 2.
(3) 5-Aminolevulinate <=> Porphobilinogen. Reaction R00036 (hemB), as in step 4 of reaction sequence 2.
(4) Porphobilinogen <=> Hydroxymethylbilane. Reaction R00084 (hemC), as in step 5 of reaction sequence 2.
(5) Hydroxymethylbilane <=> Uroporphyrinogen III. Reaction R03165 (HVMH_0109), as in step 6 of reaction sequence 2.
(6) Uroporphyrinogen III <=> Precorrin 2. 2 S-Adenosyl-L-methionine + Uroporphyrinogen III <=> 2 S-Adenosyl-L-homocysteine + Precorrin 2 (R03194, EC 2.1.1.107). Catalysed by uroporphyrin-III C-methyltransferase / precorrin-2 dehydrogenase / sirohydrochlorin ferrochelatase: cysG1 (HVMH_0814), cysG (HVMH_1540).
(7) Precorrin 2 <=> Sirohydrochlorin. Precorrin 2 + NAD+ <=> Sirohydrochlorin + NADH + H+ (R03947, EC 1.3.1.76). Catalysed by uroporphyrin-III C-methyltransferase / precorrin-2 dehydrogenase / sirohydrochlorin ferrochelatase: cysG1, cysG.
(8) Sirohydrochlorin <=> Siroheme. Siroheme + 2 H+ <=> Fe2+ + Sirohydrochlorin (R02864, EC 4.99.1.4). Catalysed by uroporphyrin-III C-methyltransferase / precorrin-2 dehydrogenase / sirohydrochlorin ferrochelatase: cysG1, cysG.

Reaction sequence 5:
(1) Phosphoenolpyruvate + D-Erythrose 4-phosphate <=> 2-Dehydro-3-deoxy-D-arabino-heptonate 7-phosphate. Phosphoenolpyruvate + D-Erythrose 4-phosphate + H2O <=> 2-Dehydro-3-deoxy-D-arabino-heptonate 7-phosphate + Orthophosphate (R01826, EC 2.5.1.54). Catalysed by 3-deoxy-7-phosphoheptulonate synthase: aroG (HVMH_1449).
(2) 2-Dehydro-3-deoxy-D-arabino-heptonate 7-phosphate <=> 3-Dehydroquinate. 2-Dehydro-3-deoxy-D-arabino-heptonate 7-phosphate <=> 3-Dehydroquinate + Orthophosphate (R03083, EC 4.2.3.4). Catalysed by 3-dehydroquinate synthase: aroB (HVMH_2248).
(3) 3-Dehydroquinate <=> 3-Dehydroshikimate. 3-Dehydroquinate <=> 3-Dehydroshikimate + H2O (R03084, EC 4.2.1.10). Catalysed by 3-dehydroquinate dehydratase II: aroQ1 (HVMH_1940).
(4) 3-Dehydroshikimate <=> Shikimate. Shikimate + NADP+ <=> 3-Dehydroshikimate + NADPH + H+ (R02413, EC 1.1.1.25). Catalysed by shikimate dehydrogenase: aroE (HVMH_0153).
(5) Shikimate <=> Shikimate 3-phosphate. ATP + Shikimate <=> ADP + Shikimate 3-phosphate (R02412, EC 2.7.1.71). Catalysed by shikimate kinase: aroK (HVMH_2249).
(6) Shikimate 3-phosphate <=> 5-O-(1-Carboxyvinyl)-3-phosphoshikimate. Phosphoenolpyruvate + Shikimate 3-phosphate <=> Orthophosphate + 5-O-(1-Carboxyvinyl)-3-phosphoshikimate (R03460, EC 2.5.1.19). Catalysed by 3-phosphoshikimate 1-carboxyvinyltransferase: HVMH_1205.
(7) 5-O-(1-Carboxyvinyl)-3-phosphoshikimate <=> Chorismate. 5-O-(1-Carboxyvinyl)-3-phosphoshikimate <=> Chorismate + Orthophosphate (R01714, EC 4.2.3.5). Catalysed by chorismate synthase: aroC (HVMH_1687).

Reaction sequence 6:
(1) Chorismate <=> Anthranilate. Chorismate + Ammonia <=> Anthranilate + Pyruvate + H2O (R00985, EC 4.1.3.27). Catalysed by anthranilate synthase component I: HVMH_0307; anthranilate synthase component II: trpG (HVMH_0308). Alternatively: Chorismate + L-Glutamine <=> Anthranilate + Pyruvate + L-Glutamate (R00986, EC 4.1.3.27). Catalysed by anthranilate synthase component I: HVMH_0307; anthranilate synthase component II: trpG.
(2) Anthranilate <=> N-(5-Phospho-D-ribosyl)anthranilate. N-(5-Phospho-D-ribosyl)anthranilate + Diphosphate <=> Anthranilate + 5-Phospho-alpha-D-ribose 1-diphosphate (R01073, EC 2.4.2.18). Catalysed by anthranilate phosphoribosyltransferase: trpD (HVMH_0309).
(3) N-(5-Phospho-D-ribosyl)anthranilate <=> 1-(2-Carboxyphenylamino)-1-deoxy-D-ribulose 5-phosphate (R03509, EC 5.3.1.24). Catalysed by phosphoribosylanthranilate isomerase: trpF (HVMH_1590).
(4) 1-(2-Carboxyphenylamino)-1-deoxy-D-ribulose 5-phosphate <=> Indoleglycerol phosphate. 1-(2-Carboxyphenylamino)-1-deoxy-D-ribulose 5-phosphate <=> Indoleglycerol phosphate + CO2 + H2O (R03508, EC 4.1.1.48). Catalysed by indole-3-glycerol phosphate synthase: trpC (HVMH_0310).
(5) Indoleglycerol phosphate <=> L-Tryptophan. L-Serine + Indoleglycerol phosphate <=> L-Tryptophan + D-Glyceraldehyde 3-phosphate + H2O (R02722, EC 4.2.1.20). Catalysed by tryptophan synthase alpha chain: trpA (HVMH_1588); tryptophan synthase beta chain: trpB_1 (HVMH_0311), trpB_2 (HVMH_1589).

Reaction sequence 7:
(1) L-Aspartate <=> 4-Phospho-L-aspartate. ATP + L-Aspartate <=> ADP + 4-Phospho-L-aspartate (R00480, EC 2.7.2.4). Catalysed by aspartate kinase: HVMH_0178, lysC (HVMH_1788).
(2) 4-Phospho-L-aspartate <=> L-Aspartate 4-semialdehyde. L-Aspartate 4-semialdehyde + Orthophosphate + NADP+ <=> 4-Phospho-L-aspartate + NADPH + H+ (R02291, EC 1.2.1.11). Catalysed by aspartate-semialdehyde dehydrogenase: asd (HVMH_1592).
(3) L-Aspartate 4-semialdehyde <=> L-Homoserine. L-Homoserine + NAD+ <=> L-Aspartate 4-semialdehyde + NADH + H+ (R01773, EC 1.1.1.3). Catalysed by homoserine dehydrogenase: hom (HVMH_1254). Alternatively: L-Homoserine + NADP+ <=> L-Aspartate 4-semialdehyde + NADPH + H+ (R01775, EC 1.1.1.3). Catalysed by homoserine dehydrogenase: hom.
(4) L-Homoserine <=> O-Phospho-L-homoserine. ATP + L-Homoserine <=> ADP + O-Phospho-L-homoserine (R01771, EC 2.7.1.39). Catalysed by homoserine kinase type II: thrB (HVMH_0039).
(5) O-Phospho-L-homoserine <=> L-Threonine. O-Phospho-L-homoserine + H2O <=> L-Threonine + Orthophosphate (R01466, EC 4.2.3.1). Catalysed by threonine synthase: thrC (HVMH_1252).

Reaction sequence 8:
(1) 3-Methyl-2-oxobutanoic acid + Acetyl-CoA <=> alpha-Isopropylmalate. alpha-Isopropylmalate + CoA <=> Acetyl-CoA + 3-Methyl-2-oxobutanoic acid + H2O (R01213, EC 2.3.3.13). Catalysed by 2-isopropylmalate synthase: leuA (HVMH_0750), leuA-2 (HVMH_2002).
(2) alpha-Isopropylmalate <=> (2R,3S)-3-Isopropylmalate. alpha-Isopropylmalate <=> 2-Isopropylmaleate + H2O (R03968, EC 4.2.1.33). Catalysed by 3-isopropylmalate/(R)-2-methylmalate dehydratase large subunit: leuC (HVMH_1597); 3-isopropylmalate/(R)-2-methylmalate dehydratase small subunit: leuD (HVMH_1596). Then: (2R,3S)-3-Isopropylmalate <=> 2-Isopropylmaleate + H2O (R04001, EC 4.2.1.33). Catalysed by 3-isopropylmalate/(R)-2-methylmalate dehydratase large subunit: leuC; 3-isopropylmalate/(R)-2-methylmalate dehydratase small subunit: leuD.
(3) (2R,3S)-3-Isopropylmalate => 4-Methyl-2-oxopentanoate. (2R,3S)-3-Isopropylmalate + NAD+ <=> (2S)-2-Isopropyl-3-oxosuccinate + NADH + H+ (R04426, EC 1.1.1.85). Catalysed by 3-isopropylmalate dehydrogenase: leuB (HVMH_1595). Then: 4-Methyl-2-oxopentanoate + CO2 <=> (2S)-2-Isopropyl-3-oxosuccinate (R01652). Non-enzymatic.

Reaction sequence 9 (genes listed for only part of it):
(1) Dimethylallyl diphosphate + Isopentenyl diphosphate <=> Geranyl diphosphate. Dimethylallyl diphosphate + Isopentenyl diphosphate <=> Diphosphate + Geranyl diphosphate (R01658, EC 2.5.1.1). Catalysed by farnesyl diphosphate synthase: ispA (HVMH_1444).
(2) Geranyl diphosphate + Isopentenyl diphosphate <=> trans,trans-Farnesyl diphosphate. Geranyl diphosphate + Isopentenyl diphosphate <=> Diphosphate + trans,trans-Farnesyl diphosphate (R02003, EC 2.5.1.10). Catalysed by farnesyl diphosphate synthase: ispA.
(3) trans,trans-Farnesyl diphosphate + Isopentenyl diphosphate <=> Geranylgeranyl diphosphate. Reaction R02061. No gene is listed for this step.

Reaction sequence 10 (genes listed for only part of it):
(1) GTP <=> 2,5-Diamino-6-(5-phospho-D-ribosylamino)pyrimidin-4(3H)-one. GTP + 4 H2O <=> Formate + 2,5-Diamino-6-(5-phospho-D-ribosylamino)pyrimidin-4(3H)-one + 2 Orthophosphate (R00425, EC 3.5.4.25). Catalysed by 3,4-dihydroxy 2-butanone 4-phosphate synthase / GTP cyclohydrolase II: ribB (HVMH_1453).
(2) 2,5-Diamino-6-(5-phospho-D-ribosylamino)pyrimidin-4(3H)-one <=> 5-Amino-6-(5'-phosphoribosylamino)uracil. 2,5-Diamino-6-(5-phospho-D-ribosylamino)pyrimidin-4(3H)-one + H2O <=> 5-Amino-6-(5'-phosphoribosylamino)uracil + Ammonia (R03459, EC 3.5.4.26). Catalysed by diaminohydroxyphosphoribosylaminopyrimidine deaminase / 5-amino-6-(5-phosphoribosylamino)uracil reductase: ribD (HVMH_1455).
(3) 5-Amino-6-(5'-phosphoribosylamino)uracil <=> 5-Amino-6-(5'-phospho-D-ribitylamino)uracil. 5-Amino-6-(5'-phospho-D-ribitylamino)uracil + NADP+ <=> 5-Amino-6-(5'-phosphoribosylamino)uracil + NADPH + H+ (R03458, EC 1.1.1.193). Catalysed by diaminohydroxyphosphoribosylaminopyrimidine deaminase / 5-amino-6-(5-phosphoribosylamino)uracil reductase: ribD.
(4) 5-Amino-6-(5'-phospho-D-ribitylamino)uracil <=> 5-Amino-6-(1-D-ribitylamino)uracil. Reaction R07280. No gene is listed for this step.
(5) New starting compound: D-Ribulose 5-phosphate <=> L-3,4-Dihydroxybutan-2-one 4-phosphate. D-Ribulose 5-phosphate <=> L-3,4-Dihydroxybutan-2-one 4-phosphate + Formate (R07281, EC 4.1.99.12). Catalysed by 3,4-dihydroxy 2-butanone 4-phosphate synthase / GTP cyclohydrolase II: ribB.
(6) 5-Amino-6-(1-D-ribitylamino)uracil + L-3,4-Dihydroxybutan-2-one 4-phosphate <=> 6,7-Dimethyl-8-(D-ribityl)lumazine. 5-Amino-6-(1-D-ribitylamino)uracil + L-3,4-Dihydroxybutan-2-one 4-phosphate <=> 6,7-Dimethyl-8-(D-ribityl)lumazine + 2 H2O + Orthophosphate (R04457, EC 2.5.1.78). Catalysed by 6,7-dimethyl-8-ribityllumazine synthase: ribH (HVMH_1452).
(7) 6,7-Dimethyl-8-(D-ribityl)lumazine <=> Riboflavin. 2 6,7-Dimethyl-8-(D-ribityl)lumazine <=> Riboflavin + 5-Amino-6-(1-D-ribitylamino)uracil (R00066, EC 2.5.1.9). Catalysed by riboflavin synthase: HVMH_1454.
(8) Riboflavin <=> FMN. ATP + Riboflavin <=> ADP + FMN (R00549, EC 2.7.1.26). Catalysed by riboflavin kinase / FMN adenylyltransferase: HVMH_1899.
(9) FMN <=> FAD. ATP + FMN <=> Diphosphate + FAD (R00161, EC 2.7.7.2). Catalysed by riboflavin kinase / FMN adenylyltransferase: HVMH_1899.

Reaction sequence 11 (genes listed for only part of it):
(1) L-Aspartate <=> 4-Phospho-L-aspartate. Reaction R00480 (HVMH_0178, lysC), as in step 1 of reaction sequence 7.
(2) 4-Phospho-L-aspartate <=> L-Aspartate 4-semialdehyde. Reaction R02291 (asd), as in step 2 of reaction sequence 7.
(3) L-Aspartate 4-semialdehyde <=> (2S,4S)-4-Hydroxy-2,3,4,5-tetrahydrodipicolinate. L-Aspartate 4-semialdehyde + Pyruvate <=> (2S,4S)-4-Hydroxy-2,3,4,5-tetrahydrodipicolinate + H2O (R10147, EC 4.3.3.7). Catalysed by 4-hydroxy-tetrahydrodipicolinate synthase: dapA (HVMH_0777).
(4) (2S,4S)-4-Hydroxy-2,3,4,5-tetrahydrodipicolinate <=> 2,3,4,5-Tetrahydrodipicolinate. 2,3,4,5-Tetrahydrodipicolinate + NAD+ + H2O <=> (2S,4S)-4-Hydroxy-2,3,4,5-tetrahydrodipicolinate + NADH + H+ (R04198, EC 1.17.1.8). Catalysed by 4-hydroxy-tetrahydrodipicolinate reductase: dapB (HVMH_1709). Alternatively: 2,3,4,5-Tetrahydrodipicolinate + NADP+ + H2O <=> (2S,4S)-4-Hydroxy-2,3,4,5-tetrahydrodipicolinate + NADPH + H+ (R04199, EC 1.17.1.8). Catalysed by 4-hydroxy-tetrahydrodipicolinate reductase: dapB.
(5) 2,3,4,5-Tetrahydrodipicolinate <=> LL-2,6-Diaminoheptanedioate. Reaction R07613. No gene is listed for this step.
(6) LL-2,6-Diaminoheptanedioate <=> meso-2,6-Diaminoheptanedioate (R02735, EC 5.1.1.7). Catalysed by diaminopimelate epimerase: dapF (HVMH_1975).
(7) meso-2,6-Diaminoheptanedioate <=> L-Lysine. meso-2,6-Diaminoheptanedioate <=> L-Lysine + CO2 (R00451, EC 4.1.1.20). Catalysed by diaminopimelate decarboxylase: lysA (HVMH_0413).

Reaction sequence 12 (genes listed for only part of it):
(1) D-Ribulose 1,5-bisphosphate <=> 2-Phosphoglycolate + 3-Phospho-D-glycerate. D-Ribulose 1,5-bisphosphate + Oxygen <=> 3-Phospho-D-glycerate + 2-Phosphoglycolate (R03140, EC 4.1.1.39). Catalysed by ribulose-bisphosphate carboxylase large chain: cbbL2 (HVMH_0195), cbbM (HVMH_1951), cbbL1 (HVMH_2031); ribulose-bisphosphate carboxylase small chain: cbbS2 (HVMH_0196), cbbS1 (HVMH_2030).
(2) 2-Phosphoglycolate <=> Glycolate. 2-Phosphoglycolate + H2O <=> Glycolate + Orthophosphate (R01334, EC 3.1.3.18). Catalysed by phosphoglycolate phosphatase: gph1 (HVMH_0306), ppaX (HVMH_1636).
(3) Glycolate + Oxygen <=> Glyoxylate + Hydrogen peroxide (R00475, EC 1.1.3.15). Catalysed by glycolate dehydrogenase FAD-linked subunit: HVMH_2095; glycolate dehydrogenase FAD-binding subunit: glcE (HVMH_2096); glycolate dehydrogenase iron-sulfur subunit: glcF (HVMH_2097).
(4) Hydrogen peroxide <=> Oxygen. Reaction R00009. No gene is listed for this step.
(5) From the product of step 3: Glyoxylate + L-Glutamate <=> 2-Oxoglutarate + Glycine. Glycine + 2-Oxoglutarate <=> Glyoxylate + L-Glutamate (R00372, EC 2.6.1.44). Catalysed by alanine-glyoxylate transaminase / serine-glyoxylate transaminase / serine-pyruvate transaminase: agxT (HVMH_2094).
Alternative to step 5: Glyoxylate => Glycine. L-Alanine + Glyoxylate <=> Pyruvate + Glycine (R00369, EC 2.6.1.44). Catalysed by alanine-glyoxylate transaminase / serine-glyoxylate transaminase / serine-pyruvate transaminase: agxT.
(6) Glycine <=> L-Serine. 5,10-Methylenetetrahydrofolate + Glycine + H2O <=> Tetrahydrofolate + L-Serine (R00945, EC 2.1.2.1). Catalysed by glycine hydroxymethyltransferase: glyA (HVMH_1457).
(7) L-Serine + Glyoxylate <=> Hydroxypyruvate + Glycine (R00588, EC 2.6.1.45). Catalysed by alanine-glyoxylate transaminase / serine-glyoxylate transaminase / serine-pyruvate transaminase: agxT.
(8) Hydroxypyruvate <=> D-Glycerate. Reaction R01388 or R01392. No gene is listed for this step.
(9) D-Glycerate <=> 3-Phospho-D-glycerate. Reaction R01514. No gene is listed for this step.
(10) From the product of step 7: Glycine <=> Ammonia. Glycine + Tetrahydrofolate + NAD+ <=> 5,10-Methylenetetrahydrofolate + Ammonia + CO2 + NADH + H+ (R01221, EC 1.4.1.27). Catalysed by glycine cleavage system P protein (glycine dehydrogenase): gcvP (HVMH_0872); dihydrolipoyl dehydrogenase: lpdA (HVMH_1390), HVMH_1613; glycine cleavage system T protein (aminomethyltransferase): gcvT (HVMH_0870); glycine cleavage system H protein: gcvH_1 (HVMH_0410), gcvH_2 (HVMH_0871).

Reaction sequence 13 (genes listed for only part of it):
(1) Chorismate <=> 4-Hydroxybenzoate. Reaction R01302. No gene is listed for this step.
(2) 4-Hydroxybenzoate + all-trans-Polyprenyl diphosphate <=> 4-Hydroxy-3-polyprenylbenzoate. all-trans-Polyprenyl diphosphate + 4-Hydroxybenzoate <=> 4-Hydroxy-3-polyprenylbenzoate + Diphosphate (R05000, EC 2.5.1.39). Catalysed by 4-hydroxybenzoate polyprenyltransferase: ubiA (HVMH_2268).
(3) 4-Hydroxy-3-polyprenylbenzoate <=> 2-Polyprenylphenol. Reaction R04985. No gene is listed for this step.
(4) 2-Polyprenylphenol <=> 2-Polyprenyl-6-hydroxyphenol. 2-Polyprenylphenol + NADPH + H+ + Oxygen <=> 2-Polyprenyl-6-hydroxyphenol + NADP+ + H2O (R08768, EC 1.14.13.240). Catalysed by 2-polyprenylphenol 6-hydroxylase: HVMH_0772.
(5) 2-Polyprenyl-6-hydroxyphenol <=> 2-Polyprenyl-6-methoxyphenol. 2-Polyprenyl-6-hydroxyphenol + S-Adenosyl-L-methionine <=> 2-Polyprenyl-6-methoxyphenol + S-Adenosyl-L-homocysteine (R08769, EC 2.1.1.222). Catalysed by 2-polyprenyl-6-hydroxyphenyl methylase / 3-demethylubiquinone-9 3-methyltransferase: ubiG (HVMH_1196).
(6) 2-Polyprenyl-6-methoxyphenol <=> 2-Methoxy-6-all-trans-polyprenyl-1,4-benzoquinol. 2-Polyprenyl-6-methoxyphenol + Oxygen <=> 2-Methoxy-6-all-trans-polyprenyl-1,4-benzoquinol + H2O (R12658, EC 1.14.13.-). Catalysed by 2-octaprenyl-6-methoxyphenol hydroxylase: HVMH_0771.
(7) 2-Methoxy-6-all-trans-polyprenyl-1,4-benzoquinol <=> 5-Methoxy-2-methyl-3-(all-trans-polyprenyl)benzene-1,4-diol. S-Adenosyl-L-methionine + 2-Methoxy-6-all-trans-polyprenyl-1,4-benzoquinol <=> S-Adenosyl-L-homocysteine + 5-Methoxy-2-methyl-3-(all-trans-polyprenyl)benzene-1,4-diol (R09737, EC 2.1.1.201). Catalysed by demethylmenaquinone methyltransferase / 2-methoxy-6-polyprenyl-1,4-benzoquinol methylase: ubiE (HVMH_1982).
(8) 5-Methoxy-2-methyl-3-(all-trans-polyprenyl)benzene-1,4-diol <=> 3-Demethylubiquinol. Reaction R12067. No gene is listed for this step.
(9) 3-Demethylubiquinol <=> Ubiquinol. S-Adenosyl-L-methionine + 3-Demethylubiquinol <=> S-Adenosyl-L-homocysteine + Ubiquinol (R12657, EC 2.1.1.64). Catalysed by 2-polyprenyl-6-hydroxyphenyl methylase / 3-demethylubiquinone-9 3-methyltransferase: ubiG.

Reaction sequence 14 (genes listed for only part of it):
(1) Acetyl-CoA <=> Acetoacetyl-CoA. Reaction R00238. No gene is listed for this step.
(2) Acetoacetyl-CoA + Acetyl-CoA <=> (S)-3-Hydroxy-3-methylglutaryl-CoA. (S)-3-Hydroxy-3-methylglutaryl-CoA + CoA <=> Acetyl-CoA + H2O + Acetoacetyl-CoA (R01978, EC 2.3.3.10). Catalysed by hydroxymethylglutaryl-CoA synthase: HVMH_0537.
(3) (S)-3-Hydroxy-3-methylglutaryl-CoA <=> (R)-Mevalonate. (R)-Mevalonate + CoA + 2 NADP+ <=> (S)-3-Hydroxy-3-methylglutaryl-CoA + 2 NADPH + 2 H+ (R02082, EC 1.1.1.34). Catalysed by hydroxymethylglutaryl-CoA reductase (NADPH): HVMH_0539.
(4) (R)-Mevalonate <=> (R)-5-Phosphomevalonate. ATP + (R)-Mevalonate <=> ADP + (R)-5-Phosphomevalonate (R02245, EC 2.7.1.36). Catalysed by mevalonate kinase: HVMH_0514, HVMH_0515.
(5) (R)-5-Phosphomevalonate <=> (R)-5-Diphosphomevalonate. Reaction R03245. No gene is listed for this step.
(6) (R)-5-Diphosphomevalonate <=> Isopentenyl diphosphate. ATP + (R)-5-Diphosphomevalonate <=> ADP + Orthophosphate + Isopentenyl diphosphate + CO2 (R01121, EC 4.1.1.33). Catalysed by diphosphomevalonate decarboxylase: HVMH_0513.
(7) Isopentenyl diphosphate <=> Dimethylallyl diphosphate (R01123, EC 5.3.3.2). Catalysed by isopentenyl-diphosphate Delta-isomerase: fni (HVMH_0538).

Reaction sequence 15 (genes listed for only part of it):
(1) Ammonia <=> L-Glutamine. ATP + L-Glutamate + Ammonia <=> ADP + Orthophosphate + L-Glutamine (R00253, EC 6.3.1.2). Catalysed by glutamine synthetase: HVMH_0660, HVMH_0675.
(2) L-Glutamine <=> Carbamoyl phosphate. 2 ATP + L-Glutamine + HCO3- + H2O <=> 2 ADP + Orthophosphate + L-Glutamate + Carbamoyl phosphate (R00575, EC 6.3.5.5). Catalysed by carbamoyl-phosphate synthase large subunit: carB (HVMH_1738); carbamoyl-phosphate synthase small subunit: carA (HVMH_1739).
(3) Carbamoyl phosphate <=> L-Citrulline. Carbamoyl phosphate + L-Ornithine <=> Orthophosphate + L-Citrulline (R01398, EC 2.1.3.3). Catalysed by ornithine carbamoyltransferase: argF (HVMH_0670).
(4) L-Citrulline <=> N-(L-Arginino)succinate. ATP + L-Citrulline + L-Aspartate <=> AMP + Diphosphate + N-(L-Arginino)succinate (R01954, EC 6.3.4.5). Catalysed by argininosuccinate synthase: argG (HVMH_0966).
(5) N-(L-Arginino)succinate <=> L-Arginine. N-(L-Arginino)succinate <=> Fumarate + L-Arginine (R01086, EC 4.3.2.1). Catalysed by argininosuccinate lyase: argH (HVMH_0106).
(6) L-Arginine <=> CO2 + Ammonia. Reaction R13308. No gene is listed for this step.

Reaction sequence 16 (genes listed for only part of it):
(1) L-Valine <=> 3-Methyl-2-oxobutanoic acid. Reaction R01214 (ilvE_1, ilvE_2), as in step 5 of reaction sequence 1.
(2) 3-Methyl-2-oxobutanoic acid <=> 2-Dehydropantoate. 5,10-Methylenetetrahydrofolate + 3-Methyl-2-oxobutanoic acid + H2O <=> Tetrahydrofolate + 2-Dehydropantoate (R01226, EC 2.1.2.11). Catalysed by 3-methyl-2-oxobutanoate hydroxymethyltransferase: panB2 (HVMH_1765).
(3) 2-Dehydropantoate <=> (R)-Pantoate. Reaction R02472. No gene is listed for this step.
(4) New starting compound: L-Aspartate <=> beta-Alanine. L-Aspartate <=> beta-Alanine + CO2 (R00489, EC 4.1.1.11). Catalysed by aspartate 1-decarboxylase: panD (HVMH_1761).
(5) (R)-Pantoate + beta-Alanine <=> Pantothenate. ATP + (R)-Pantoate + beta-Alanine <=> AMP + Diphosphate + Pantothenate (R02473, EC 6.3.2.1). Catalysed by pantoate--beta-alanine ligase: panC (HVMH_1764).

Reaction sequence 17 (genes listed for only part of it):
(1) D-Glucose 1-phosphate <=> ADP-glucose. ATP + D-Glucose 1-phosphate <=> Diphosphate + ADP-glucose (R00948, EC 2.7.7.27). Catalysed by glucose-1-phosphate adenylyltransferase: glgC (HVMH_1338).
(2) ADP-glucose <=> Amylose. ADP-glucose + Amylose <=> ADP + Amylose (R02421, EC 2.4.1.21). Catalysed by starch synthase: glgA (HVMH_1334).
(3) Amylose <=> Starch (R02110, EC 2.4.1.18). Catalysed by 1,4-alpha-glucan branching enzyme: glgB (HVMH_1335).
(4) Starch <=> Maltodextrin. Reaction R11261. No gene is listed for this step.
(5) Maltodextrin <=> 1-alpha-D-[(1->4)-alpha-D-Glucosyl](n-1)-alpha-D-glucopyranoside. Reaction R01824. No gene is listed for this step.
(6) 1-alpha-D-[(1->4)-alpha-D-Glucosyl](n-1)-alpha-D-glucopyranoside <=> alpha,alpha-Trehalose. Reaction R11256. No gene is listed for this step.

Further reactions:
1,4-Dihydroxy-2-naphthoate + all-trans-Polyprenyl diphosphate <=> Demethylmenaquinol. all-trans-Polyprenyl diphosphate + 1,4-Dihydroxy-2-naphthoate <=> Demethylmenaquinol + Diphosphate + CO2 (R10757, EC 2.5.1.74). Catalysed by 1,4-dihydroxy-2-naphthoate polyprenyltransferase: HVMH_1309.
Demethylmenaquinol <=> Menaquinol. Demethylmenaquinol + S-Adenosyl-L-methionine <=> Menaquinol + S-Adenosyl-L-homocysteine (R09736, EC 2.1.1.163). Catalysed by demethylmenaquinone methyltransferase / 2-methoxy-6-polyprenyl-1,4-benzoquinol methylase: ubiE.
3,4-Dihydroxy-L-phenylalanine <=> 4,5-seco-Dopa. 3,4-Dihydroxy-L-phenylalanine + Oxygen <=> 4,5-seco-Dopa (R08836, EC 1.13.11.-). Catalysed by 4,5-DOPA dioxygenase extradiol: HVMH_2314.
D-Mannose 6-phosphate <=> D-Mannose 1-phosphate (R01818, EC 5.4.2.8). Catalysed by phosphomannomutase / phosphoglucomutase: HVMH_2033.
D-Mannose 1-phosphate <=> GDP-mannose. GTP + D-Mannose 1-phosphate <=> Diphosphate + GDP-mannose (R00885, EC 2.7.7.13). Catalysed by mannose-1-phosphate guanylyltransferase: xanB (HVMH_0589).
Anthraniloyl-CoA <=> 2-Methylquinolin-4-ol. Anthraniloyl-CoA + 2 Malonyl-CoA <=> 2-Methylquinolin-4-ol + 3 CO2 + 3 CoA (R12049, EC 2.3.1.-). Catalysed by acyl carrier protein: acpP (HVMH_1628).
Indoleglycerol phosphate <=> Indole. Indoleglycerol phosphate <=> Indole + D-Glyceraldehyde 3-phosphate (R02340, EC 4.2.1.20). Catalysed by tryptophan synthase alpha chain: trpA; tryptophan synthase beta chain: trpB_1, trpB_2.
L-Methionine <=> S-Adenosyl-L-methionine. Orthophosphate + Diphosphate + S-Adenosyl-L-methionine <=> ATP + L-Methionine + H2O (R00177, EC 2.5.1.6). Catalysed by S-adenosylmethionine synthetase: metK (HVMH_0439).
Acetyl-CoA + Oxaloacetate <=> Citrate. Citrate + CoA <=> Acetyl-CoA + H2O + Oxaloacetate (R00351, EC 2.3.3.1, 2.3.3.5). Catalysed by citrate synthase: HVMH_0379.
Citrate <=> cis-Aconitate. Citrate <=> cis-Aconitate + H2O (R01325, EC 4.2.1.3). Catalysed by aconitate hydratase 2 / 2-methylisocitrate dehydratase: acnB (HVMH_1149).

The pathway described above: Biosynthesis of secondary metabolites - Hydrogenovibrio marinus
KEGG pathway hmar01110
Class: Pathway map
